Cardiolipin Biosynthesis CL(8:0/i-16:0/a-21:0/i-22:0) (SMP0438174)

Organism: Homo sapiens
Category: Metabolite Pathway / Metabolic

Summary
Cardiolipin (CL) is an important component of the inner mitochondrial membrane where it constitutes about 20% of the total lipid composition. It is essential for the optimal function of numerous enzymes that are involved in mitochondrial energy metabolism (Wikipedia). Cardiolipin biosynthesis occurs mainly in the mitochondria, but there also exists an alternative synthesis route for CDP-diacylglycerol that takes place in the endoplasmic reticulum. This second route may supplement this pathway. All membrane-localized enzymes are coloured dark green in the image. First, dihydroxyacetone phosphate (or glycerone phosphate) from glycolysis is used by the cytosolic enzyme glycerol-3-phosphate dehydrogenase [NAD(+)] to synthesize sn-glycerol 3-phosphate. Second, the mitochondrial outer membrane enzyme glycerol-3-phosphate acyltransferase esterifies an acyl-group to the sn-1 position of sn-glycerol 3-phosphate to form 1-acyl-sn-glycerol 3-phosphate (lysophosphatidic acid or LPA). Third, the enzyme 1-acyl-sn-glycerol-3-phosphate acyltransferase converts LPA into phosphatidic acid (PA or 1,2-diacyl-sn-glycerol 3-phosphate) by esterifying an acyl-group to the sn-2 position of the glycerol backbone. PA is then transferred to the inner mitochondrial membrane to continue cardiolipin synthesis. Fourth, magnesium-dependent phosphatidate cytidylyltransferase catalyzes the conversion of PA into CDP-diacylglycerol. Fifth, CDP-diacylglycerol--glycerol-3-phosphate 3-phosphatidyltransferase synthesizes phosphatidylglycerophosphate (PGP). Sixth, phosphatidylglycerophosphatase and protein-tyrosine phosphatase dephosphorylates PGP to form phosphatidylglycerol (PG). Last, cardiolipin synthase catalyzes the synthesis of cardiolipin by transferring a phosphatidyl group from a second CDP-diacylglycerol to PG. It requires a divalent metal cation cofactor.

References
PMID 16678169, PMID 21173190, PMID 22409430, PMID 16460752, PMID 24549054, PMID 7772607, PMID 14702039, PMID 17974005